One subsystem of EMBL GEMs Dechlorosoma suillum PS, a genome-scale metabolic model of Dechlorosoma suillum PS: 5 reactions and 1 gene.
The model file names no subsystems; reactions are grouped by the subsystem or pathway that their identifiers have in BiGG, VMH, KEGG or MetaCyc, so a group may be only a fragment of its pathway.

1. 5 carboxymethyl 2 hydroxymuconate delta isomerase, EC 5.3.3.10
   5-Carboxymethyl-2-hydroxymuconate -> 5-Carboxy-2-oxohept-3-enedioate  (cytosol)

2. 5 carboxy 2 oxohept 3 enedioate decarboxylation
   H+ + 5-Carboxy-2-oxohept-3-enedioate -> CO2 + 2-Hydroxyhepta-2-4-dienedioate  (cytosol)
   Genes: WP_014236524.1

3. 2hh24dd hydratase
   H2O + 2-Hydroxyhepta-2-4-dienedioate -> 4-Hydroxy-2-ketopimelate  (cytosol)

4. 4h2kpi Lyase, EC 4.1.2.52
   4-Hydroxy-2-ketopimelate -> Pyruvate + Succinic semialdehyde  (cytosol)

5. 3 4 dihydroxyphenylacetate 2 3 dioxygenase, EC 1.13.11.15
   O2 + 3-4-Dihydroxyphenylacetate -> H+ + 2-Hydroxy-5-carboxymethylmuconate-Semialdehyde  (cytosol)

Subsystem: 4 hydroxyphenylacetate catabolism